# De Novo Triacylglycerol Biosynthesis TG(14:0/14:0/22:6(4Z,7Z,10Z,13Z,16Z,19Z)) (SMP0072678, PW073694)

Organism: Bos taurus
Category: Metabolic

## Reactions and transport
1. NADH + Dihydroxyacetone phosphate + Hydrogen Ion => NAD + Glycerol 3-phosphate; enzyme: Glycerol-3-phosphate dehydrogenase [NAD(+)], cytoplasmic (GPD1)
2. Tetradecanoyl-CoA + Glycerol 3-phosphate => Coenzyme A + LPA(14:0/0:0); enzyme: Dihydroxyacetone phosphate acyltransferase (GNPAT)
3. Transport: LPA(14:0/0:0) [Mitochondrial Outer Membrane] => LPA(14:0/0:0) [Endoplasmic Reticulum Membrane]
4. LPA(14:0/0:0) + Tetradecanoyl-CoA => Coenzyme A + PA(14:0/14:0); enzyme: 1-acyl-sn-glycerol-3-phosphate acyltransferase alpha (AGPAT1)
5. PA(14:0/14:0) + Water => DG(14:0/14:0/0:0) + Phosphate; enzyme: Lipin 1 (LPIN1)
6. DG(14:0/14:0/0:0) + Docosahexaenoyl-CoA => TG(14:0/14:0/22:6(4Z,7Z,10Z,13Z,16Z,19Z)) + Coenzyme A; enzyme: Diacylglycerol O-acyltransferase 1 (DGAT1)

## Linked pathways
Glycolysis via Dihydroxyacetone phosphate

## Proteins
Glycerol-3-phosphate dehydrogenase [NAD(+)], cytoplasmic (GPD1, Q5EA88); Dihydroxyacetone phosphate acyltransferase (GNPAT, A4IF87); Lipin 1 (LPIN1, E1BPE8); Diacylglycerol O-acyltransferase 1 (DGAT1, Q8MK44); 1-acyl-sn-glycerol-3-phosphate acyltransferase alpha (AGPAT1, Q95JH2)

## Metabolites
Coenzyme A; DG(14:0/14:0/0:0); Dihydroxyacetone phosphate; Docosahexaenoyl-CoA; Glycerol 3-phosphate; Hydrogen Ion; LPA(14:0/0:0); NAD; NADH; PA(14:0/14:0); Phosphate; TG(14:0/14:0/22:6(4Z,7Z,10Z,13Z,16Z,19Z)); Tetradecanoyl-CoA; Water

## Summary
A triglyceride (TG, triacylglycerol, TAG, or triacylglyceride) is an ester derived from glycerol and three fatty acids. Triglycerides are the main constituents of body fat in humans and other animals, as well as vegetable fat. They are also present in the blood to enable the bidirectional transference of adipose fat and blood glucose from the liver, and are a major component of human skin oils (Wikipedia). De novo biosynthesis of triglycerides is also known as the phosphatidic acid pathway, and it is mainly associated with the liver and adipose tissue. All membrane-localized enzymes are coloured dark green in the image. First, dihydroxyacetone phosphate (or glycerone phosphate) from glycolysis is used by the cytosolic enzyme glycerol-3-phosphate dehydrogenase [NAD(+)] to synthesize sn-glycerol 3-phosphate. Second, the mitochondrial outer membrane enzyme glycerol-3-phosphate acyltransferase esterifies an acyl-group to the sn-1 position of sn-glycerol 3-phosphate to form 1-acyl-sn-glycerol 3-phosphate (lysophosphatidic acid or LPA). The next three steps are localized to the endoplasmic reticulum membrane. The enzyme 1-acyl-sn-glycerol-3-phosphate acyltransferase converts LPA into phosphatidic acid (1,2-diacyl-sn-glycerol 3-phosphate) by esterifying an acyl-group to the sn-2 position of the glycerol backbone. Next, magnesium-dependent phosphatidate phosphatase catalyzes the conversion of phosphatidic acid into diacylglycerol. Last, the enzyme diacylglycerol O-acyltransferase synthesizes triacylglycerol from diacylglycerol and a fatty acyl-CoA.